L-homoserine biosynthesis in an organism or community that the file does not name
Subsystem of output_orthofinder_from_IAI1 (PaulineGHG/aucomana), a genome-scale metabolic model of an organism or community that the file does not name. It holds 3 reactions and 4 genes.

1. aspartate-semialdehyde dehydrogenase, NAD(P)-binding (ASPARTATE-SEMIALDEHYDE-DEHYDROGENASE-RXN)
   NADP+ + L-aspartate 4-semialdehyde + phosphate <=> L-aspartyl-4-phosphate + NADPH + H+  (cytosol)
   Genes: SF3456

2. fused aspartokinase I; homoserine dehydrogenase I (ASPARTATEKIN-RXN)
   L-aspartate + ATP => L-aspartyl-4-phosphate + ADP  (cytosol)
   Genes: (SF0002) or (SF4181) or (SF4018)

3. fused aspartokinase I; homoserine dehydrogenase I (HOMOSERDEHYDROG-RXN)
   L-aspartate 4-semialdehyde + NAD(P)H + H+ => L-homoserine + NAD(P)+  (cytosol)
   Genes: (SF0002) or (SF4018)

Genes: SF3456, SF0002, SF4181, SF4018